One subsystem of 682148.3 (emmamglass/bacterialvaginosis_interactions), a genome-scale metabolic model of Gardnerella vaginalis 5-1: 3 reactions and 2 genes.
The model file names no subsystems; reactions are grouped by the subsystem or pathway that their identifiers have in BiGG, VMH, KEGG or MetaCyc, so a group may be only a fragment of its pathway.
Identifiers like gva:HMPREF0424_0623 are KEGG genes, often of other species, which seem to stand in for this genome's matching genes.

reaction | equation | compartment | EC | gene rule | PMID
Acetate Kinase (Ec:2.7.2.1) | ATP + Acetate <=> ADP + Acetylphosphate | cytosol | 2.7.2.1, 2.7.2.15 | gva:HMPREF0424_0623 | -
Acetyl-Coa:Phosphate Acetyltransferase | Phosphate + Acetyl-CoA <=> CoA + Acetylphosphate | cytosol | 2.3.1.8 | gva:HMPREF0424_0624 | -
Cysteamine:oxygen oxidoreductase | Cysteamine + O2 <=> Hypotaurine + H+ | cytosol | 1.13.11.19 | - | -

Subsystem: Taurine and hypotaurine metabolism